B2M17 (sirno/niche_expansion_data): Membrane bioenergetics
Organism: an organism or community that the file does not name
3 reactions and 3 genes.
The model file names no subsystems; reactions are grouped by the subsystem or pathway that their identifiers have in BiGG, VMH, KEGG or MetaCyc, so a group may be only a fragment of its pathway.

1. Menaquinol oxidase  71 protons
   2 H+ [cytosol] + 0.5 O2 [cytosol] + Menaquinol 7 [cytosol] -> H2O [cytosol] + 2 H+ [extracellular space] + Menaquinone 7 [cytosol]
   Genes: SEED_fig_6666666_304719_peg_1529

2. Menauinol oxidase  72 protons
   4 H+ [cytosol] + 0.5 O2 [cytosol] + Menaquinol 7 [cytosol] -> H2O [cytosol] + 4 H+ [extracellular space] + Menaquinone 7 [cytosol]
   Genes: SEED_fig_6666666_304719_peg_555

3. Nitrate reductase
   2 H+ [cytosol] + Nitrate [cytosol] + Menaquinol 7 [cytosol] -> H2O [cytosol] + Nitrite [cytosol] + 2 H+ [extracellular space] + Menaquinone 7 [cytosol]
   Genes: SEED_fig_6666666_304719_peg_1456

Genes: SEED_fig_6666666_304719_peg_1529, SEED_fig_6666666_304719_peg_555, SEED_fig_6666666_304719_peg_1456